One subsystem of AGORA2 Bifidobacterium longum subsp longum 44B, a genome-scale metabolic model of Bifidobacterium longum subsp longum 44B, version 2.01: 5 reactions and 6 genes.

reaction | equation | compartment | EC | gene rule | PMID
Alanyl Aminopeptidase (Cys-Gly) | L-cysteinylglycine + H2O → L-cysteine + Glycine | cytosol | 3.4.11.1, 3.4.11.2, 3.4.11.23, 3.4.13.-, 3.4.13.18 | HMPREF1312_RS00225 or HMPREF1312_RS07750 or HMPREF1312_RS08005 or HMPREF1312_RS08005 | -
Gamma-Glutamylcysteine Synthetase | ATP + L-cysteine + L-glutamate → ADP + gamma-L-Glutamyl-L-cysteine + H+ + phosphate | cytosol | 6.3.2.2 | - | -
Glutathione Synthetase | ATP + gamma-L-Glutamyl-L-cysteine + Glycine → ADP + Reduced glutathione + H+ + phosphate | cytosol | 6.3.2.3 | - | -
Gamma-glutamyltransferase | L-cysteinylglycine + L-glutamate → Reduced glutathione + H2O | cytosol | 2.3.2.2 | - | -
trypanothione:hydroperoxide oxidoreductase | N1,N8-Bis(glutathionyl)spermidine + Hydroperoxide ⇌ H2O + ROH + Trypanothione disulfide | cytosol | - | WP_007052358.1 or WP_007056176.1 or WP_007056578.1 | -

Genes: HMPREF1312_RS00225, HMPREF1312_RS07750, HMPREF1312_RS08005, WP_007052358.1, WP_007056176.1, WP_007056578.1

Subsystem: Glutathione metabolism